iVM679 (opencobra/m_model_collection): Transport, extracellular
Organism: an organism or community that the file does not name
34 reactions.
The model file names no subsystems; reactions are grouped by the subsystem or pathway that their identifiers have in BiGG, VMH, KEGG or MetaCyc, so a group may be only a fragment of its pathway.

- ppa [cytoplasm] + h [cytoplasm] ⇌ h [extracellular] + ppa [extracellular]. Propionate Transport, no gene assigned.
- akg [extracellular] + h [extracellular] ⇌ akg [cytoplasm] + h [cytoplasm]. 2-oxoglutarate reversible transport via symport, no gene assigned.
- o2 [extracellular] ⇌ o2 [cytoplasm]. o2 transport (diffusion), no gene assigned.
- acald [extracellular] ⇌ acald [cytoplasm]. acetaldehyde reversible transport, no gene assigned.
- acac [extracellular] + h [extracellular] ⇌ h [cytoplasm] + acac [cytoplasm]. acetoacetate transport via proton symport, no gene assigned.
- h [extracellular] + ade [extracellular] → ade [cytoplasm] + h [cytoplasm]. adenine transport in via proton symport, no gene assigned.
- gsn [extracellular] + h [extracellular] → h [cytoplasm] + gsn [cytoplasm]. guanosine transport in via proton symport, no gene assigned.
- h [extracellular] + pro-L [extracellular] ⇌ pro-L [cytoplasm] + h [cytoplasm]. L-proline reversible transport via proton symport, no gene assigned.
- pro-L [extracellular] + na1 [extracellular] ⇌ pro-L [cytoplasm] + na1 [cytoplasm]. proline transporter, no gene assigned.
- na1 [cytoplasm] + h [extracellular] ⇌ h [cytoplasm] + na1 [extracellular]. sodium proton antiporter (H:NA is 1:1), no gene assigned.
- ala-L [extracellular] + na1 [extracellular] → na1 [cytoplasm] + ala-L [cytoplasm]. Alanine-Sodium symporter, no gene assigned.
- nmn [extracellular] + h [extracellular] → h [cytoplasm] + nmn [cytoplasm]. nmntp, no gene assigned.
- succ [extracellular] + h [extracellular] ⇌ h [cytoplasm] + succ [cytoplasm]. succinate transport via proton symport, no gene assigned.
- h [extracellular] + etoh [extracellular] ⇌ etoh [cytoplasm] + h [cytoplasm]. ethanol reversible transport via proton symport, no gene assigned.
- h [extracellular] + duri [extracellular] → duri [cytoplasm] + h [cytoplasm]. deoxyuridine transport in via proton symport, no gene assigned.
- gua [extracellular] ⇌ gua [cytoplasm]. Guanine transport, no gene assigned.
- h2o [extracellular] ⇌ h2o [cytoplasm]. H2O transport via diffusion, no gene assigned.
- h [extracellular] + pi [extracellular] ⇌ pi [cytoplasm] + h [cytoplasm]. phosphate reversible transport via symport, no gene assigned.
- lys-L [extracellular] + h [extracellular] ⇌ h [cytoplasm] + lys-L [cytoplasm]. L-lysine reversible transport via proton symport, no gene assigned.
- glc-D [extracellular] + h [extracellular] → glc-D [cytoplasm] + h [cytoplasm]. D-glucose transport in via proton symport, no gene assigned.
- h [extracellular] + orot [extracellular] → orot [cytoplasm] + h [cytoplasm]. oroatp, no gene assigned.
- h [extracellular] + dad-2 [extracellular] → dad-2 [cytoplasm] + h [cytoplasm]. deoxyadenosine transport in via proton symport, no gene assigned.
- orn [extracellular] + h [extracellular] ⇌ h [cytoplasm] + orn [cytoplasm]. orntithine reversible transport in via proton symport, no gene assigned.
- co2 [extracellular] ⇌ co2 [cytoplasm]. CO2 transporter via diffusion, no gene assigned.
- for [extracellular] ⇌ for [cytoplasm]. formate transport via diffusion, no gene assigned.
- nh4 [extracellular] ⇌ nh4 [cytoplasm]. ammonia reversible transport, no gene assigned.
- urea [extracellular] ⇌ urea [cytoplasm]. Urea transport via facilitate diffusion, no gene assigned.
- h [extracellular] + ac [extracellular] ⇌ ac [cytoplasm] + h [cytoplasm]. acetate reversible transport via proton symport, no gene assigned.
- hxan [extracellular] ⇌ hxan [cytoplasm]. Hypoxanthine transport, no gene assigned.
- ala-L [extracellular] + h [extracellular] → h [cytoplasm] + ala-L [cytoplasm]. L-alanine transport in via proton symport, no gene assigned.
- uri [extracellular] + h [extracellular] → h [cytoplasm] + uri [cytoplasm]. uridine transport in via proton symport, no gene assigned.
- arg-L [extracellular] + h [extracellular] ⇌ h [cytoplasm] + arg-L [cytoplasm]. L-arganine reversible transport via proton symport, no gene assigned.
- h [extracellular] + pyr [extracellular] ⇌ pyr [cytoplasm] + h [cytoplasm]. pyruvate reversible transport via proton symport, no gene assigned.
- gly [extracellular] + h [extracellular] → h [cytoplasm] + gly [cytoplasm]. glycine transport in via proton symport, no gene assigned.